1380768.3 (emmamglass/PATHGENN), a genome-scale metabolic model of Campylobacter jejuni subsp. jejuni 00-2538: subsystems with one or two reactions
The model file names no subsystems; reactions are grouped by the subsystem or pathway that their identifiers have in BiGG, VMH, KEGG or MetaCyc, so a group may be only a fragment of its pathway.
Identifiers like hey:MWE_1561 are KEGG genes, often of other species, which seem to stand in for this genome's matching genes.

1. L-Aspartate 1-Carboxy-Lyase (Beta-Alanine-Forming), EC 4.1.1.11, 4.1.1.15
   L-Aspartate + H+ → beta-Alanine + CO2  (cytosol)
   Genes: cje:Cj0296c or hey:MWE_1561
2. Pantoate:Beta-Alanine Ligase (Amp-Forming), EC 6.3.2.1
   ATP + beta-Alanine + Pantoate → PPi + AMP + 2 H+ + PAN  (cytosol)
   Genes: cje:Cj0297c
Subsystem: beta-Alanine metabolism

1. Acetate Kinase (Ec:2.7.2.1), EC 2.7.2.15
   Acetate + ATP ⇌ Acetylphosphate + ADP  (cytosol)
   Genes: cjp:A911_03355
2. Acetyl-Coa:Phosphate Acetyltransferase, EC 2.3.1.8
   Phosphate + Acetyl-CoA ⇌ CoA + Acetylphosphate  (cytosol)
   Genes: cjeu:N565_00716
Subsystem: Taurine and hypotaurine metabolism

1. S-Methyl-5'-Thioadenosine Amidohydrolase, EC 3.5.4.31
   5-Methylthioadenosine + H2O + H+ ⇌ 5'-Deoxy-5'-methylthioinosine + NH3  (cytosol)
   Genes: mvn:Mevan_0800
Subsystem: S-methyl-5'-thioadenosine degradation III

1. FMN reductase, EC 1.5.1.-, 1.5.1.29, 1.5.1.38
   NADPH + FMN + H+ ⇌ NADP + FMNH2  (cytosol)
   Genes: arh:AHiyo8_35660
Subsystem: Butirosin and neomycin biosynthesis

1. Reduced Ferredoxin:Acetylene Oxidoreductase (Atp-Hydrolysing), EC 1.18.6.1
   Ethyne + H2O + ATP + H+ + Reducedferredoxin ⇌ Ethylene + ADP + Phosphate + Oxidizedferredoxin  (cytosol)
   Genes: mae:Maeo_0506 or ctyk:CTK_C16040
2. cis-3-Chloro-2-propene-1-ol:NAD+ oxidoreductase, EC 1.1.1.1
   cis-3-Chloro-2-propene-1-ol + NAD ⇌ cis-3-Chloroallyl aldehyde + NADH + H+  (cytosol)
   Genes: xyl:ET495_11770
Subsystem: Chloroalkane and chloroalkene degradation

1. Acrylamidase, EC 3.5.1.4
   Acrylamide + H2O → Acrylate + NH3  (cytosol)
   Genes: lagg:B0E33_10030 or vei:Veis_0353
2. NIT2 (NITRILASE 2), EC 3.5.5.1
   NH3 + PACT → Benzyl cyanide + 2 H2O + H+  (cytosol)
   Genes: cji:CJSA_0999
Subsystem: Styrene degradation

1. alpha-Aminopropiononitrile aminohydrolase, EC 3.5.5.1
   alpha-Aminopropiononitrile + 2 H2O + H+ ⇌ D-Alanine + NH3  (cytosol)
   Genes: cji:CJSA_0999
2. gamma-Amino-gamma-cyanobutanoate aminohydrolase, EC 3.5.5.1
   4-Amino-4-cyanobutanoic acid + 2 H2O ⇌ D-Glutamate + NH3  (cytosol)
   Genes: cji:CJSA_0999
Subsystem: Cyanoamino acid metabolism

1. cis-Aconitate carboxy-lyase, EC 4.1.1.6
   cis-Aconitate + H+ → Itaconate + CO2  (cytosol)
   Genes: span:AWL63_01670
2. Itaconate--CoA ligase (ADP-forming), EC 6.2.1.5
   ATP + CoA + Itaconate ⇌ Itaconyl-CoA + ADP + Phosphate  (cytosol)
   Genes: cjj:CJJ81176_0559 or cje:Cj0533
Subsystem: C5-Branched dibasic acid metabolism

1. ATP:molybdopterin adenylyltransferase, EC 2.7.7.75
   Molybdopterin + ATP ⇌ 5'-O-{[({[(5aR,8R,9aR)-2-amino-4-oxo-6-sulfanyl-7-sulfido-3,5,5a,8,9a,10-hexahydro-4H-pyrano[3,2-g]pteridin-8-yl]methoxy}phosphinato)oxy]phosphinato}adenosine + PPi  (cytosol)
   Genes: cje:Cj0725c
2. Adenylyl-Molybdopterin:Molybdate Molybdate Transferase (Amp-Forming), EC 2.10.1.1
   Molybdate + 5'-O-{[({[(5aR,8R,9aR)-2-amino-4-oxo-6-sulfanyl-7-sulfido-3,5,5a,8,9a,10-hexahydro-4H-pyrano[3,2-g]pteridin-8-yl]methoxy}phosphinato)oxy]phosphinato}adenosine + H+ ⇌ Mo-molybdopterin + H2O + AMP  (cytosol)
   Genes: cji:CJSA_0812 or aai:AARI_04680 or iva:Isova_2221 or cje:Cj1519 or pds:CAY62_06185 or fpl:Ferp_1948
Subsystem: molybdenum cofactor biosynthesis

1. Phosphoenolpyruvate 2,3-phosphonomutase, EC 5.4.2.9
   3-Phosphonopyruvate → Phosphoenolpyruvate + H+  (cytosol)
   Genes: nja:NSJP_1710
Subsystem: Phosphonate and phosphinate metabolism

1. Cmp-3-Deoxy-D-Manno-Oct-2-Ulosonate:(Kdo)2-Lipid Iva 3-Deoxy-D-Manno-Oct-2-Ulosonate Transferase [(2->8) Glycosidic Bond-Forming], EC 2.4.99.14
   CMP-KDO + kdo2-lipid iva ⇌ Kdo3-lipid IVA + CMP + H+  (cytosol)
   Genes: hhl:Halha_2401 or cje:Cj0707 or hor:Hore_18890 or ntn:D5366_02860
Subsystem: Kdo transfer to lipid IVA III (Chlamydia)

1. L-ascorbate 6-phosphate lactonase, EC 3.1.1.-
   L-Ascorbate 6-phosphate + H2O ⇌ 3-keto-L-gulonate-6-phosphate  (cytosol)
   Genes: slg:SLGD_01534
Subsystem: Ascorbate and aldarate metabolism

1. R06113, EC 3.2.1.122, 3.2.1.93
   H2O + Trehalose 6-phosphate ⇌ beta-D-Glucose + beta-D-Glucose 6-phosphate  (cytosol)
   Genes: elp:P12B_c3817
Subsystem: trehalose degradation I (low osmolarity)

1. N-Acetyl-D-galactosaminyl-(N-acetylneuraminyl)-D-galactosyl-D- glucosylceramide N-acetylhexosaminohydrolase, EC 3.2.1.52
   GM2 + H2O ⇌ N-Acetyl-beta-D-galactosamine + GM3  (cytosol)
   Genes: gdj:Gdia_1396
Subsystem: Glycosphingolipid biosynthesis - ganglio series

1. 6-thioinosine 5'-monophosphate:NAD+ oxidoreductase, EC 1.1.1.205
   6-Thioinosine 5'-monophosphate + H2O + NAD ⇌ 6-Thioxanthine 5'-monophosphate + NADH + H+  (cytosol)
   Genes: net:Neut_2250 or cju:C8J_0999
2. 6-Thioxanthine 5'-Monophosphate:L-Glutamine Amido-Ligase (Amp-Forming), EC 6.3.5.2
   H2O + ATP + L-Glutamine + 6-Thioxanthine 5'-monophosphate ⇌ 6-Thioguanosine monophosphate + PPi + AMP + L-Glutamate + 3 H+  (cytosol)
   Genes: cje:Cj1248
Subsystem: Drug metabolism - other enzymes

1. Carbonic acid hydro-lyase, EC 4.2.1.1
   H+ + H2CO3 ⇌ H2O + CO2  (cytosol)
   Genes: cje:Cj0237
Subsystem: cyanate degradation

1. 4-oxalocrotonate tautomerase, EC 5.3.2.-, 5.3.2.6
   2-Hydroxymuconate ⇌ 4-Oxalocrotonate  (cytosol)
   Genes: cje:Cj1255 or cjj:CJJ81176_0297
2. 2-Pyrone-4,6-dicarboxylate lactonohydrolase, EC 3.1.1.57
   2-Pyrone-4,6-dicarboxylate + H2O ⇌ 4-Carboxy-2-hydroxyhexa-2,4-dienedioate + H+  (cytosol)
   Genes: svc:STVA_09650
Subsystem: Benzoate degradation

1. 2-Hydroxy-5-Methyl-Cis,Cis-Muconate 2-Oxo-5-Methyl-Cis-Muconate Isomerase, EC 5.3.2.-
   2-Hydroxy-5-methyl-cis,cis-muconate ⇌ 2-Oxo-5-methyl-cis-muconate  (cytosol)
   Genes: cje:Cj1255 or cjj:CJJ81176_0297
Subsystem: Xylene degradation

1. 5-fluoromuconolactone lactonohydrolase, EC 3.1.1.45
   5-Fluoromuconolactone + H2O ⇌ F- + 2 H+ + Maleylacetate  (cytosol)
   Genes: xba:C7S18_18470
2. 4-fluoromuconolactone lactonohydrolase, EC 3.1.1.45
   4-Fluoromuconolactone + H2O ⇌ 2 H+ + F- + Maleylacetate  (cytosol)
   Genes: xba:C7S18_18470
Subsystem: Fluorobenzoate degradation

1. Transketolase, Putative, EC 2.2.1.1
   D-fructose-6-phosphate + Glyceraldehyde3-phosphate ⇌ D-Xylulose5-phosphate + D-Erythrose4-phosphate  (cytosol)
   Genes: cje:Cj1645
2. Sedoheptulose 1,7-Bisphosphate D-Glyceraldehyde-3-Phosphate-Lyase, EC 4.1.2.-, 4.1.2.13
   Glycerone-phosphate + D-Erythrose4-phosphate ⇌ Sedoheptulose 1,7-bisphosphate  (cytosol)
   Genes: cje:Cj0597
Subsystem: Carbon fixation in photosynthetic organisms

1. Glu-Trna(Gln):L-Glutamine Amido-Ligase(Adp-Forming), EC 6.3.5.7
   Glu-tRNA(Gln) + H2O + ATP + L-Glutamine ⇌ Gln-tRNA(Gln) + ADP + Phosphate + L-Glutamate + H+  (cytosol)
   Genes: cje:Cj1197c or cje:Cj0398 or cjej:N564_01027
2. Asp-tRNA(Asn):L-glutamine amido-ligase (ADP-forming), EC 6.3.5.6
   Asn-tRNA(Asn) + ADP + Phosphate + L-Glutamate + 2 H+ ⇌ Asp-tRNA(Asn) + H2O + ATP + L-Glutamine  (cytosol)
   Genes: cje:Cj1197c or cje:Cj0398 or cjej:N564_01027
Subsystem: Aminoacyl-tRNA biosynthesis

1. rxn07573, EC 1.1.1.-
   3-Oxostearoyl-CoA + NADPH + H+ ⇌ 3-Hydroxystearoyl-CoA + NADP  (cytosol)
   Genes: cje:Cj0435 or pmx:PERMA_1399
Subsystem: Biosynthesis of unsaturated fatty acids

1. 1-deoxy-1-imino-D-erythrose 4-phosphate synthase, EC 2.2.1.1
   Aminofructose 6-phosphate + ribose-5-phosphate ⇌ Iminoerythrose 4-phosphate + Sedoheptulose7-phosphate  (cytosol)
   Genes: cje:Cj1645
Subsystem: Biosynthesis of ansamycins

1. phenylacrylic acid decarboxylase, EC 4.1.1.-
   4-Coumarate + H+ → 4-Vinylphenol + CO2  (cytosol)
   Genes: cje:Cj0768c
2. rxn02415, EC 4.1.1.-
   Caffeate + H+ → 3,4-Dihydroxystyrene + CO2  (cytosol)
   Genes: cje:Cj0768c
Subsystem: Phenylpropanoid biosynthesis

1. D-Arabinose-5-Phosphate Aldose-Ketose-Isomerase, EC 5.3.1.13
   D-Ribulose5-phosphate ⇌ D-Arabinose5-phosphate  (cytosol)
   Genes: cje:Cj1443c
Subsystem: superpathway of (Kdo)2-lipid A biosynthesis

1. Dtdp-3-Amino-3,6-Dideoxy-Alpha-D-Galactopyranose:2-Oxoglutarate Aminotransferase, EC 2.6.1.90
   dTDP-3-amino-3,6-dideoxy-alpha-D-galactopyranose + 2-Oxoglutarate ⇌ TDP-3-keto-6-deoxy--alphaD-galactose + L-Glutamate  (cytosol)
   Genes: ag:AAS55722
Subsystem: dTDP-3-acetamido-alpha-D-fucose biosynthesis

1. Trichloroethanol:NAD+ oxidoreductase, EC 1.1.1.1
   Chloral hydrate + NADH + H+ ⇌ Trichloroethanol + H2O + NAD  (cytosol)
   Genes: xyl:ET495_11770
Subsystem: Metabolism of xenobiotics by cytochrome P450

1. Alcohol:Nad+ Oxidoreductase, EC 1.1.1.1
   (2-Naphthyl)methanol + NAD ⇌ 2-Naphthaldehyde + NADH + H+  (cytosol)
   Genes: xyl:ET495_11770
2. 1-Hydroxymethylnaphthalene:Nad+ Oxidoreductase, EC 1.1.1.1
   1-Naphthalenemethanol + NAD ⇌ 1-Naphthaldehyde + NADH + H+  (cytosol)
   Genes: xyl:ET495_11770
Subsystem: Naphthalene degradation

1. primary_alcohol:NAD+ oxidoreductase, EC 1.1.1.1, 1.1.1.71
   1-Alcohol + NAD ⇌ NADH + H+ + RCHO  (cytosol)
   Genes: xyl:ET495_11770
Subsystem: Fatty Acid Degradation

1. 3,4-Dihydroxyphenylglycolaldehyde Reductase, EC 1.1.1.1
   3,4-Dihydroxymandelaldehyde + NADH + H+ ⇌ 3,4-Dihydroxyphenylethyleneglycol + NAD  (cytosol)
   Genes: xyl:ET495_11770
2. 3-Fumarylpyruvate Fumarylhydrolase, EC 3.7.1.-, 3.7.1.20, 3.7.1.5
   3-Fumarylpyruvate + H2O → Pyruvate + H+ + Fumarate  (cytosol)
   Genes: gsr:GS3922_09205
Subsystem: Tyrosine metabolism

1. Retinol Dehydrogenase, EC 1.1.1.1, 1.1.1.105
   Retinol + NAD ⇌ Retinal + NADH + H+  (cytosol)
   Genes: xyl:ET495_11770
Subsystem: Retinol metabolism

1. 4-epimerase, EC 5.1.3.2
   UDP-glucose ⇌ UDP-galactose  (cytosol)
   Genes: cje:Cj1131c
2. UDP-D-galactopyranose furanomutase, EC 5.4.99.9
   UDP-galactose ⇌ UDP-D-galacto-1,4-furanose  (cytosol)
   Genes: cje:Cj1439c
Subsystem: Galactose metabolism

1. Acylneuraminyl hydrolase, EC 3.2.1.18
   Cerebroside + 5-acetamido-3,5-dideoxy-D-glycero-beta-D-galacto-non-2-ulopyranosonate ⇌ GM4 + H2O  (cytosol)
   Genes: avt:NCTC3438_00966
Subsystem: Sphingolipid metabolism

1. O3-Acetyl-L-serine acetate-lyase (adding hydrogen sulfide), EC 2.5.1.47
   O-Acetyl-L-serine + Selenide ⇌ Selenocysteine + Acetate  (cytosol)
   Genes: cje:Cj0912c
Subsystem: superpathway of seleno-compound metabolism

1. 4-amino-5-aminomethyl-2-methylpyrimidine aminohydrolase, EC 3.5.99.2
   NH3 + Toxopyrimidine → (4-amino-2-methylpyrimidin-5-yl)methanaminium + H2O + H+  (cytosol)
   Genes: cjs:CJS3_0429
Subsystem: base-degraded thiamine salvage

1. Plasmanylcholine 2-acylhydrolase, EC 3.1.1.4
   1-Radyl-2-acyl-sn-glycero-3-phosphocholine + H2O ⇌ 1-Alkyl-sn-glycero-3-phosphocholine + Carboxylic acid + H+  (cytosol)
   Genes: cjej:N564_01347
2. Plasmenylethanolamine 2-acylhydrolase, EC 3.1.1.4
   Plasmenylethanolamine + H2O ⇌ 1-Alkenylglycerophosphoethanolamine + Carboxylic acid + H+  (cytosol)
   Genes: cjej:N564_01347
Subsystem: Ether lipid metabolism

1. Propionate--Coa Ligase, EC 6.2.1.1, 6.2.1.17
   ATP + CoA + Propionate → PPi + AMP + H+ + Propionyl-CoA  (cytosol)
   Genes: cje:Cj1537c
Subsystem: beta-alanine biosynthesis II

1. L-alanine transport via diffusion (extracellular to periplasm)
   L-Alanine [extracellular] → L-Alanine [cytosol]
Subsystem: C4 photosynthetic carbon assimilation cycle, NAD-ME type

1. RXN-9458.ce
   2 Fe2+ [extracellular] → 2 Fe2+ [cytosol]
Subsystem: iron reduction and absorption